One subsystem of Gallimonas_sp944367465_corn_gapFilled_adapted (ParkinsonLab/Chicken_microbiome), a genome-scale metabolic model of an organism or community that the file does not name: 7 reactions and 1 gene.

reaction | equation | compartment | EC | gene rule | PMID
L-Leucine:2-oxoglutarate aminotransferase | 2-Oxoglutarate + L-Leucine <-> L-Glutamate + 4MOP | cytosol | 2.6.1.6, 2.6.1.42 | - | -
L-Valine:2-oxoglutarate aminotransferase | 2-Oxoglutarate + L-Valine <-> L-Glutamate + 3-Methyl-2-oxobutanoate | cytosol | 2.6.1.6, 2.6.1.42 | - | -
L-Isoleucine:2-oxoglutarate aminotransferase | 2-Oxoglutarate + L-Isoleucine <-> L-Glutamate + 3MOP | cytosol | 2.6.1.6, 2.6.1.42 | - | -
2,3-Dihydroxy-3-methylbutanoate hydro-lyase | 2,3-Dihydroxy-isovalerate -> H2O + 3-Methyl-2-oxobutanoate | cytosol | 4.2.1.9 | k141_505_1655_3 | -
(R)-2,3-Dihydroxy-3-methylpentanoate hydro-lyase | 2,3-Dihydroxy-3-methylvalerate -> H2O + 3MOP | cytosol | 4.2.1.9 | k141_505_1655_3 | -
dihydroxy-acid dehydratase (2,3-dihydroxy-3-methylpentanoate) | 2,3-Dihydroxy-3-methylvalerate -> H2O + (R)-2-Oxo-3-methylpentanoate | cytosol | 4.2.1.9 | k141_505_1655_3 | -
(R)-2,3-Dihydroxy-3-methylbutanoate hydro-lyase | (2R)-2,3-dihydroxy-3-methylbutanoate -> H2O + 3-Methyl-2-oxobutanoate | cytosol | 4.2.1.9 | k141_505_1655_3 | -

Subsystem: L-isoleucine biosynthesis III